One subsystem of SRR9220282.asm1 (Gibbons-Lab/2021_microbiome_course_data), a genome-scale metabolic model of an organism or community that the file does not name: 4 reactions and 4 genes.
The model file names no subsystems; reactions are grouped by the subsystem or pathway that their identifiers have in BiGG, VMH, KEGG or MetaCyc, so a group may be only a fragment of its pathway.

1. Benzyl alcohol dehydrogenase, EC 1.1.1.1, 1.1.1.21, 1.1.1.90
   Benzyl alcohol + Nicotinamide adenine dinucleotide <=> Benzaldehyde + H+ + Nicotinamide adenine dinucleotide - reduced  (cytosol)
   Genes: k141_54_126

2. Benzylsuccinate synthase, EC 4.1.99.11
   Fumarate + Toluene <=> Benzylsuccinate  (cytosol)
   Genes: k141_75_10 and k141_75_11

3. 2-[hydroxy(phenyl)methyl]-succinyl-CoA dehydrogenase
   (Hydroxymethylphenyl)succinyl-CoA + Nicotinamide adenine dinucleotide <=> H+ + Nicotinamide adenine dinucleotide - reduced + O-Succinylbenzoyl-CoA  (cytosol)
   Genes: k141_39_60

4. 4-hydroxybenzaldehyde dehydrogenase, EC 1.2.1.28, 1.2.1.64
   4-Hydroxybenzaldehyde + H2O + Nicotinamide adenine dinucleotide <=> 4-Hydroxybenzoate + 2 H+ + Nicotinamide adenine dinucleotide - reduced  (cytosol)

Genes: k141_54_126, k141_75_10, k141_75_11, k141_39_60

Subsystem: Aromatic Compound degradation